Pathway: D-Amino acid metabolism - Burkholderia pseudomallei 1106a
KEGG pathway bpl00470
Organism: Burkholderia pseudomallei 1106a (Prokaryotes > Bacteria > Betaproteobacteria > Burkholderia)
Genes are placed on KEGG's reference pathway by orthology. The organism may not use every step.
Class: Metabolism > Metabolism of other amino acids

Hydroxyproline degradation, trans-4-hydroxy-L-proline => 2-oxoglutarate (module M00948, complete in this genome)
1. Hydroxyproline <=> cis-4-Hydroxy-D-proline (R03296, EC 5.1.1.8). Catalysed by 4-hydroxyproline epimerase: BURPS1106A_A0473.
2. cis-4-Hydroxy-D-proline => 1-Pyrroline-4-hydroxy-2-carboxylate. cis-4-Hydroxy-D-proline + Acceptor <=> 1-Pyrroline-4-hydroxy-2-carboxylate + Reduced acceptor (R11428, EC 1.5.99.-). Catalysed by D-hydroxyproline dehydrogenase subunit beta: BURPS1106A_A0474; D-hydroxyproline dehydrogenase subunit alpha: BURPS1106A_A0476; D-hydroxyproline dehydrogenase subunit gamma: hdrD (BURPS1106A_A0475).
3. 1-Pyrroline-4-hydroxy-2-carboxylate => 2,5-Dioxopentanoate. 1-Pyrroline-4-hydroxy-2-carboxylate + H2O <=> 2,5-Dioxopentanoate + Ammonia (R02280, EC 3.5.4.22). Catalysed by 1-pyrroline-4-hydroxy-2-carboxylate deaminase: BURPS1106A_A0471.
4. 2,5-Dioxopentanoate => 2-Oxoglutarate. 2,5-Dioxopentanoate + NADP+ + H2O <=> 2-Oxoglutarate + NADPH + H+ (R00264, EC 1.2.1.26). Catalysed by 2,5-dioxopentanoate dehydrogenase: BURPS1106A_A0043, BURPS1106A_A0468.

Further reactions
D-Ornithine <=> 5-Amino-2-oxopentanoic acid. D-Ornithine + 2-Oxo acid <=> 5-Amino-2-oxopentanoic acid + D-Amino acid (R02459, EC 2.6.1.21). Catalysed by D-alanine transaminase: dat (BURPS1106A_0459).
D-Arginine <=> 5-Guanidino-2-oxopentanoate. D-Arginine + 2-Oxo acid <=> 5-Guanidino-2-oxopentanoate + D-Amino acid (R02924, EC 2.6.1.21). Catalysed by D-alanine transaminase: dat.
L-Alanine <=> D-Alanine (R00401, EC 5.1.1.1). Catalysed by alanine racemase: alr (BURPS1106A_2514), alr (BURPS1106A_A0961).
D-Alanine <=> Pyruvate. D-Alanine + 2-Oxoglutarate <=> Pyruvate + D-Glutamate (R01148, EC 2.6.1.21). Catalysed by D-alanine transaminase: dat.
D-Alanine => D-Alanyl-D-alanine. ATP + 2 D-Alanine <=> ADP + Orthophosphate + D-Alanyl-D-alanine (R01150, EC 6.3.2.4). Catalysed by D-alanine-D-alanine ligase: ddlB (BURPS1106A_3548).
D-Alanine <=> Pyruvate. D-Amino acid + Pyruvate <=> 2-Oxo acid + D-Alanine (R01344, EC 2.6.1.21). Catalysed by D-alanine transaminase: dat.
D-Glutamine => D-Glutamate. D-Glutamine + H2O <=> D-Glutamate + Ammonia (R01579, EC 3.5.1.2). Catalysed by glutaminase: glsA (BURPS1106A_A0842).
D-Glutamate => UDP-N-acetylmuramoyl-L-alanyl-D-glutamate. ATP + UDP-N-acetylmuramoyl-L-alanine + D-Glutamate <=> ADP + Orthophosphate + UDP-N-acetylmuramoyl-L-alanyl-D-glutamate (R02783, EC 6.3.2.9). Catalysed by UDP-N-acetylmuramoylalanine--D-glutamate ligase: murD (BURPS1106A_3552).
L-Glutamate <=> D-Glutamate (R00260, EC 5.1.1.3). Catalysed by glutamate racemase: murI (BURPS1106A_A0524).
D-Serine <=> Pyruvate. D-Serine <=> Pyruvate + Ammonia (R00221, EC 4.3.1.18). Catalysed by D-serine dehydratase: dsdA (BURPS1106A_A2856).
D-Phenylalanine => Phenylpyruvate. D-Phenylalanine + H2O + Quinone <=> Phenylpyruvate + Ammonia + Hydroquinone (R01374, EC 1.4.5.1). Catalysed by D-amino-acid dehydrogenase: BURPS1106A_2925, BURPS1106A_A0215.
D-Phenylalanine <=> Phenylpyruvate. D-Phenylalanine + 2-Oxoglutarate <=> Phenylpyruvate + D-Glutamate (R01582, EC 2.6.1.21). Catalysed by D-alanine transaminase: dat.
D-Cysteine => Pyruvate. D-Cysteine + H2O <=> Hydrogen sulfide + Ammonia + Pyruvate (R01874, EC 4.4.1.15). Catalysed by D-cysteine desulfhydrase: dcyD (BURPS1106A_3059), BURPS1106A_A1590.
LL-2,6-Diaminoheptanedioate <=> meso-2,6-Diaminoheptanedioate (R02735, EC 5.1.1.7). Catalysed by diaminopimelate epimerase: dapF (BURPS1106A_0209).
meso-2,6-Diaminoheptanedioate => L-Lysine. meso-2,6-Diaminoheptanedioate <=> L-Lysine + CO2 (R00451, EC 4.1.1.20). Catalysed by diaminopimelate decarboxylase: BURPS1106A_0542, lysA (BURPS1106A_3766), BURPS1106A_A0431.
D-Lysine => 6-Amino-2-oxohexanoate. D-Lysine + 2-Oxo acid <=> 6-Amino-2-oxohexanoate + D-Amino acid (R02851, EC 2.6.1.21). Catalysed by D-alanine transaminase: dat.

Compounds on the reference map, across all species
Pyruvate; L-Glutamate; 2-Oxoglutarate; Oxaloacetate; Glycine; L-Alanine; L-Lysine; L-Aspartate; L-Arginine; L-Glutamine; L-Serine; L-Methionine; L-Ornithine; L-Phenylalanine; Acetaldehyde; L-Cysteine; D-Alanine; Putrescine; L-Histidine; L-Proline; Phenylpyruvate; L-Threonine; D-Glutamate; D-Aspartate; 5-Aminopentanoate; 2,5-Dioxopentanoate; D-Ornithine; N-Acetyl-L-glutamate; LL-2,6-Diaminoheptanedioate; meso-2,6-Diaminoheptanedioate; UDP-N-acetylmuramoyl-L-alanyl-D-glutamate; D-Lysine; D-Serine; D-Proline; D-Arginine; D-Cysteine; D-Glutamine; D-Threonine; D-Methionine; D-Alanyl-D-alanine; 5-Amino-2-oxopentanoic acid; Hydroxyproline; 4-Methylthio-2-oxobutanoic acid; Bacitracin; Cadaverine; D-Lombricine; 5-Oxo-D-proline; D-Phenylalanine; N-Phospho-D-lombricine; 6-Amino-2-oxohexanoate; 2-Amino-4-oxopentanoic acid; cis-4-Hydroxy-D-proline; 1-Pyrroline-2-carboxylate; 5-Guanidino-2-oxopentanoate; 5-D-Glutamyl-D-glutamyl-peptide; (2R,4S)-2,4-Diaminopentanoate; O-D-Alanyl-poly(ribitol phosphate); 1-Pyrroline-4-hydroxy-2-carboxylate; D-Alanyl-alanyl-poly(glycerolphosphate); (2R,5S)-2,5-Diaminohexanoate; N-Acetyl-D-phenylalanine; 2-Amino-5-oxohexanoate; Linatine; 2-Oxo-4-hydroxy-5-aminovalerate; Pyrrole-2-carboxylate; D-Histidine; Staphylopine; (2S)-2-Amino-4-{[(1R)-1-carboxy-2-(1H-imidazol-4-yl)ethyl]amino}butanoate; N-Acetyl-D-glutamate

Modules complete in this genome
Hydroxyproline degradation, trans-4-hydroxy-L-proline => 2-oxoglutarate (M00948)

Related pathways
Glycolysis / Gluconeogenesis; Citrate cycle (TCA cycle); Alanine, aspartate and glutamate metabolism; Glycine, serine and threonine metabolism; Cysteine and methionine metabolism; Lysine biosynthesis; Lysine degradation; Arginine and proline metabolism; Histidine metabolism; Phenylalanine metabolism; Peptidoglycan biosynthesis; Pyruvate metabolism
